Pathway: Butanoate metabolism - Helicobacter pylori F30
KEGG pathway hpf00650
Organism: Helicobacter pylori F30 (Prokaryotes > Bacteria > Campylobacterota > Helicobacter)
The steps and any description are KEGG's general ones. This genome's genes are matched to them by orthology.
Class: Metabolism > Carbohydrate metabolism

Reactions:
  Acetyl-CoA <=> Acetoacetyl-CoA. 2 Acetyl-CoA <=> CoA + Acetoacetyl-CoA (R00238, EC 2.3.1.9). Catalysed by acetyl-CoA C-acetyltransferase: thl (HPF30_0642).
  Acetoacetate <=> Acetoacetyl-CoA. Succinyl-CoA + Acetoacetate <=> Succinate + Acetoacetyl-CoA (R00410, EC 2.8.3.5). Catalysed by 3-oxoacid CoA-transferase subunit A: scoA (HPF30_0641); 3-oxoacid CoA-transferase subunit B: scoB (HPF30_0640).
  Succinate <=> Fumarate. Quinone + Succinate <=> Hydroquinone + Fumarate (R02164, EC 1.3.5.1). Catalysed by succinate dehydrogenase flavoprotein subunit: frdA (HPF30_1102); succinate dehydrogenase iron-sulfur subunit: frdB (HPF30_1103); succinate dehydrogenase subunit C: frdC (HPF30_1101).
  Pyruvate => Acetyl-CoA. 2 Reduced ferredoxin + Acetyl-CoA + CO2 + 2 H+ <=> 2 Oxidized ferredoxin + Pyruvate + CoA (R01196, EC 1.2.7.1, 1.2.7.11). Catalysed by pyruvate ferredoxin oxidoreductase alpha subunit: porA (HPF30_0278); pyruvate ferredoxin oxidoreductase beta subunit: porB (HPF30_0277); pyruvate ferredoxin oxidoreductase delta subunit: porD (HPF30_0279); pyruvate ferredoxin oxidoreductase gamma subunit: porG (HPF30_0280); 2-oxoglutarate/2-oxoacid ferredoxin oxidoreductase subunit alpha: oorA (HPF30_0737); 2-oxoglutarate/2-oxoacid ferredoxin oxidoreductase subunit beta: oorB (HPF30_0736).

Compounds on the reference map, across all species:
Pyruvate; Acetyl-CoA; L-Glutamate; 2-Oxoglutarate; Succinate; Succinyl-CoA; Fumarate; Methanol; Butanoyl-CoA; Acetoacetate; Acetone; Succinate semialdehyde; Butanoic acid; Acetoacetyl-CoA; 4-Aminobutanoate; (S)-3-Hydroxy-3-methylglutaryl-CoA; (R)-Malate; Diacetyl; (R)-Acetoin; Crotonoyl-CoA; 4-Hydroxybutanoic acid; (R)-3-Hydroxybutanoate; (S)-3-Hydroxybutanoyl-CoA; Maleic acid; Butanal; (S)-Acetoin; Propan-2-ol; Vinylacetyl-CoA; Glutaconyl-1-CoA; Butanoylphosphate; 2-Hydroxyglutarate; (R,R)-Butane-2,3-diol; (S,S)-Butane-2,3-diol; 2-Hydroxyglutaryl-CoA; (R)-3-Hydroxybutanoyl-CoA; (R)-3-((R)-3-Hydroxybutanoyloxy)butanoate; (S)-2-Acetolactate; 1-Butanol; Poly-beta-hydroxybutyrate; 3-Butynoate; 3-Butyn-1-al; 3-Butyn-1-ol; 4-Hydroxybutyryl-CoA; Methyl acetate; meso-2,3-Butanediol; Propane; Butane

Related pathways:
  Glycolysis / Gluconeogenesis; Citrate cycle (TCA cycle); Alanine, aspartate and glutamate metabolism; Arginine and proline metabolism; Pyruvate metabolism; Vitamin B6 metabolism
